One subsystem of SRR9222324.asm1 (Gibbons-Lab/2021_microbiome_course_data), a genome-scale metabolic model of an organism or community that the file does not name: 11 reactions and 7 genes.
The model file names no subsystems; reactions are grouped by the subsystem or pathway that their identifiers have in BiGG, VMH, KEGG or MetaCyc, so a group may be only a fragment of its pathway.

1. Murein D,D-carboxypeptidase (murein5p3p) (periplasm), EC 3.4.16.4
   H2O + Two linked disacharide pentapeptide and tripeptide murein units (uncrosslinked, middle of chain) → D-Alanine + Two linked disacharide tetrapeptide and tripeptide murein units (uncrosslinked, middle of chain)  (periplasm)
   Genes: k141_35_115 or k141_4_6

2. Murein polymerizing transglycosylase
   2 Undecaprenyl-diphospho-N-acetylmuramoyl-(N-acetylglucosamine)-L-ala-D-glu-meso-2,6-diaminopimeloyl-D-ala-D-ala [cytosol] → 2 H+ [cytosol] + Two linked disacharide pentapeptide murein units (uncrosslinked, middle of chain) [periplasm] + 2 Undecaprenyl diphosphate [cytosol]
   Genes: k141_23_65 or k141_23_67 or k141_25_95 or k141_37_58 or (k141_23_67 and k141_37_58) or (k141_25_95 and k141_37_58)

3. Murein crosslinking transpeptidase 1A:(A2pm->D-ala) (periplasm)
   Two linked disacharide pentapeptide murein units (uncrosslinked, middle of chain) → D-Alanine + Two disacharide linked murein units, pentapeptide crosslinked tetrapeptide (A2pm->D-ala) (middle of chain)  (periplasm)
   Genes: k141_23_65 or k141_34_94 or k141_37_58 or (k141_34_94 and k141_37_58)

4. Murein D,D-carboxypeptidase (murein5px4p) (periplasm), EC 3.4.16.4
   H2O + Two disacharide linked murein units, pentapeptide crosslinked tetrapeptide (A2pm->D-ala) (middle of chain) → D-Alanine + Two disacharide linked murein units, tetrapeptide corsslinked tetrapeptide (A2pm->D-ala) (middle of chain)  (periplasm)
   Genes: k141_35_115 or k141_4_6

5. Murein crosslinking transpeptidase 1B:(A2pm->A2pm) (periplasm)
   Two linked disacharide pentapeptide murein units (uncrosslinked, middle of chain) → D-Alanyl-D-alanine + Two disacharide linked murein units, pentapeptide corsslinked tripeptide (A2pm->A2pm) (middle of chain)  (periplasm)
   Genes: k141_23_65 or k141_34_94 or k141_37_58

6. Murein L,D-carboxypeptidase (murein5px3p) (periplasm), EC 3.4.17.13
   H2O + Two disacharide linked murein units, pentapeptide corsslinked tripeptide (A2pm->A2pm) (middle of chain) → D-Alanyl-D-alanine + Two disacharide linked murein units, tripeptide crosslinked tripeptide (A2pm->A2pm) (middle of chain)  (periplasm)

7. Murein D,D-carboxypeptidase (murein5p5p) (periplasm), EC 3.4.16.4
   H2O + Two linked disacharide pentapeptide murein units (uncrosslinked, middle of chain) → D-Alanine + Two linked disacharide pentapeptide and tetrapeptide murein units (uncrosslinked, middle of chain)  (periplasm)
   Genes: k141_35_115 or k141_4_6

8. Murein D,D-carboxypeptidase (murein5p4p) (periplasm), EC 3.4.16.4
   H2O + Two linked disacharide pentapeptide and tetrapeptide murein units (uncrosslinked, middle of chain) → D-Alanine + Two linked disacharide tetrapeptide murein units (uncrosslinked, middle of chain)  (periplasm)
   Genes: k141_35_115 or k141_4_6

9. Murein polymerizing transglycosylase 2 (three linked units)
   Two linked disacharide pentapeptide murein units (uncrosslinked, middle of chain) [periplasm] + Undecaprenyl-diphospho-N-acetylmuramoyl-(N-acetylglucosamine)-L-ala-D-glu-meso-2,6-diaminopimeloyl-D-ala-D-ala [cytosol] → H+ [cytosol] + Three linked disacharide pentapeptide murein units (uncrosslinked, middle of chain) [periplasm] + Undecaprenyl diphosphate [cytosol]
   Genes: k141_23_65 or k141_23_67 or k141_25_95 or k141_37_58 or (k141_23_67 and k141_37_58) or (k141_25_95 and k141_37_58)

10. Murein crosslinking transpeptidase 1A:(A2pm->D-ala) (periplasm)
   Three linked disacharide pentapeptide murein units (uncrosslinked, middle of chain) → 2 D-Alanine + Three disacharide linked murein units (pentapeptide crosslinked tetrapeptide (A2pm->D-ala) tetrapeptide corsslinked tetrapeptide (A2pm->D-ala)) (middle of chain)  (periplasm)
   Genes: k141_23_65 or k141_34_94 or k141_37_58 or (k141_34_94 and k141_37_58)

11. Murein D,D-carboxypeptidase (murein5px4px4p) (periplasm), EC 3.4.16.4
   H2O + Three disacharide linked murein units (pentapeptide crosslinked tetrapeptide (A2pm->D-ala) tetrapeptide corsslinked tetrapeptide (A2pm->D-ala)) (middle of chain) → D-Alanine + Three disacharide linked murein units (tetrapeptide crosslinked tetrapeptide (A2pm->D-ala) & tetrapeptide corsslinked tetrapeptide (A2pm->D-ala)) (middle of chain)  (periplasm)
   Genes: k141_35_115 or k141_4_6

Genes: k141_23_65, k141_34_94, k141_37_58, k141_35_115, k141_4_6, k141_23_67, k141_25_95

Subsystem: Murein Biosynthesis